P. pastoris model iMT1026 v3 (27410/group-assignment-2021-group-8-malonic-acid-in-k-phaffii): Recombinant protein production
Organism: Komagataella phaffii GS115
8 reactions.

reaction | equation | compartment | EC | gene rule | PMID
fabAA: Fab protein | 30.6 H2O + 0.336 L-Glutamine + 0.372 L-Glutamate + 39.873 ATP + 0.053 L-Methionine + 1.168 L-Serine + 0.495 L-Alanine + 0.407 L-Aspartate + 0.637 Glycine + 0.248 L-Asparagine + 0.336 L-Arginine + 0.124 L-Tryptophan + 0.389 L-Phenylalanine + 0.513 L-Lysine + 0.283 L-Tyrosine + 0.903 L-Threonine + 0.23 L-Cysteine + 0.726 L-Leucine + 0.177 L-Histidine + 0.867 L-Valine + 0.743 L-Proline + 0.265 L-Isoleucine -> 39.873 H+ + 39.873 Phosphate + 39.873 ADP + fabAA | cytosol | - | - | -
pFAB: total fab g/g fab | 0.997 fabAA + 0.003 fabRNA + 2.84e-05 fabDNA -> fab | cytosol | - | - | -
fabRNA: FAB RNA mmol/g | 4.352 H2O + 7.46 ATP + 0.673 AMP + 0.728 UMP + 0.961 GMP + 0.782 CMP -> 7.46 H+ + 7.46 Phosphate + 7.46 ADP + fabRNA | cytosol | - | - | -
fabDNA: FAB DNA mmol/g | 7.819 H2O + 11.077 ATP + 0.763 dAMP + 0.668 dTMP + 1.007 dCMP + 0.819 dGMP -> 11.077 H+ + 11.077 Phosphate + 11.077 ADP + fabDNA | cytosol | - | - | -
rolAA: ROL protein | 30.062 H2O + 0.44 L-Glutamine + 0.305 L-Glutamate + 39.172 ATP + 0.034 L-Methionine + 0.813 L-Serine + 0.508 L-Alanine + 0.44 L-Aspartate + 0.711 Glycine + 0.373 L-Asparagine + 0.305 L-Arginine + 0.102 L-Tryptophan + 0.508 L-Phenylalanine + 0.508 L-Lysine + 0.406 L-Tyrosine + 0.745 L-Threonine + 0.203 L-Cysteine + 0.576 L-Leucine + 0.203 L-Histidine + 0.88 L-Valine + 0.508 L-Proline + 0.542 L-Isoleucine -> 39.172 H+ + 39.172 Phosphate + 39.172 ADP + rolAA | cytosol | - | - | - Closed in the default model.
pROL: total ROL g/g ROL | 0.997 rolAA + 0.003 rolRNA + 2.84e-05 rolDNA -> rol | cytosol | 4.1.2.53 | - | - Closed in the default model.
rolRNA: ROL RNA mmol/g | 4.342 H2O + 7.444 ATP + 0.977 AMP + 0.716 UMP + 0.808 GMP + 0.601 CMP -> 7.444 H+ + 7.444 Phosphate + 7.444 ADP + rolRNA | cytosol | 4.2.1.90 | - | - Closed in the default model.
rolDNA: ROL DNA mmol/g | 7.838 H2O + 11.104 ATP + 0.754 dAMP + 1.028 dTMP + 0.851 dCMP + 0.633 dGMP -> 11.104 H+ + 11.104 Phosphate + 11.104 ADP + rolDNA | cytosol | - | - | - Closed in the default model.